Biotin metabolism in Simkania negevensis (strain ATCC VR-1471 / Z)
Subsystem of Path2Models BMID000000141957, a genome-scale metabolic model of Simkania negevensis (strain ATCC VR-1471 / Z). It holds 14 reactions and 9 genes.
The model assigns no subsystems; reactions are grouped by the KEGG pathway of their KEGG reaction, so a group may be only a fragment of its pathway. Arrows are two-way because the pipeline did not curate directions.

1. Biotinyl-5'-AMP:apo-[carboxylase] ligase (AMP-forming), EC 6.3.4.10, 6.3.4.11, 6.3.4.15, 6.3.4.9
   H(+) + AMP + Holo-[carboxylase] ⇌ biotinyl-5'-AMP + Apo-[carboxylase]  (intracellular)
   Genes: SNE_A03160

2. biotin:CoA ligase (AMP-forming), EC 6.2.1.11, 6.3.4.10, 6.3.4.11, 6.3.4.15, 6.3.4.9
   H(+) + ATP + biotin ⇌ diphosphate(3-) + biotinyl-5'-AMP  (intracellular)
   Genes: SNE_A03160

3. 3-hydroxyglutaryl-[acp]-methyl-ester:NADP+ oxidoreductase, EC 1.1.1.100
   H(+) + NADPH + 3-Ketoglutaryl-[acp] methyl ester ⇌ NADP(+) + 3-Hydroxyglutaryl-[acp] methyl ester  (intracellular)
   Genes: SNE_A08240 or SNE_A10060

4. 3-hydroxyglutaryl-[acp]-methyl-ester hydro-lyase, EC 4.2.1.59
   H2O + Enoylglutaryl-[acp] methyl ester ⇌ 3-Hydroxyglutaryl-[acp] methyl ester  (intracellular)
   Genes: SNE_A21400

5. glutaryl-[acp]-methyl-ester:NADP+ oxidoreductase, EC 1.3.1.10
   H(+) + NADPH + Enoylglutaryl-[acp] methyl ester ⇌ NADP(+) + Glutaryl-[acp] methyl ester  (intracellular)
   Genes: SNE_A10990

6. glutaryl-[acp]-methyl-ester:malonyl-[acyl-carrier protein] C-acyltransferase (decarboxylating), EC 2.3.1.179, 2.3.1.41
   CO(2) + holo-[acyl-carrier protein] + 3-Ketopimeloyl-[acp] methyl ester ⇌ carboxyacetyl-[acyl-carrier protein] + Glutaryl-[acp] methyl ester  (intracellular)
   Genes: SNE_A17070

7. malonyl-[acyl-carrier protein]-methyl-ester:malonyl-[acyl-carrier protein] C-acyltransferase, EC 2.3.1.179, 2.3.1.41
   CO(2) + holo-[acyl-carrier protein] + 3-Ketoglutaryl-[acp] methyl ester ⇌ carboxyacetyl-[acyl-carrier protein] + Malonyl-[acp] methyl ester  (intracellular)
   Genes: SNE_A17070

8. 3-hydroxypimeloyl-[acp]-methyl-ester:NADP+ oxidoreductase, EC 1.1.1.100
   H(+) + NADPH + 3-Ketopimeloyl-[acp] methyl ester ⇌ NADP(+) + 3-Hydroxypimeloyl-[acp] methyl ester  (intracellular)
   Genes: SNE_A08240 or SNE_A10060

9. 3-hydroxypimeloyl-[acp]-methyl-ester hydro-lyase, EC 4.2.1.59
   H2O + Enoylpimeloyl-[acp] methyl ester ⇌ 3-Hydroxypimeloyl-[acp] methyl ester  (intracellular)
   Genes: SNE_A21400

10. pimelyl-[acyl-carrier protein]-methyl-ester:NADP+ oxidoreductase, EC 1.3.1.10
   H(+) + NADPH + Enoylpimeloyl-[acp] methyl ester ⇌ Pimelyl-[acyl-carrier protein] methyl ester + NADP(+)  (intracellular)
   Genes: SNE_A10990

11. 7,8-Diaminononanoate:carbon-dioxide cyclo-ligase, EC 6.3.3.3
   3 H(+) + dethiobiotin(1-) + ADP + phosphate ⇌ 7,8-diaminononanoate cation + CO(2) + ATP  (intracellular)
   Genes: MetaCyc_GHY3_878_MONOMER

12. 6-Carboxyhexanoyl-CoA:L-alanine C-carboxyhexanoyltransferase (decarboxylating), EC 2.3.1.47
   H(+) + L-alanine zwitterion + pimeloyl-CoA(5-) ⇌ 8-amino-7-oxononanoic acid zwitterion + CoA + CO(2)  (intracellular)
   Genes: SNE_A04320

13. RXN-11484.c, EC 2.3.1.47
   8-amino-7-oxononanoic acid zwitterion + CO(2) + holo-[acyl-carrier protein] ⇌ Pimelyl-[acyl-carrier protein] + L-alanine zwitterion  (intracellular)
   Genes: SNE_A04320

14. S-Adenosyl-L-methionine:8-amino-7-oxononanoate aminotransferase, EC 2.6.1.62
   8-amino-7-oxononanoic acid zwitterion + S-adenosyl-L-methionine ⇌ 7,8-diaminononanoate cation + S-adenosyl-4-methylthio-2-oxobutanoate  (intracellular)
   Genes: MetaCyc_GHY3_1110_MONOMER